Reactions with no subsystem in an organism or community that the file does not name (part 71 of 106)
Subsystem of modelKMX_PH20 (edkerk/pcSecYeastSpecies), a genome-scale metabolic model of an organism or community that the file does not name. It holds 17129 reactions and 738 genes.

14991. r_KLMA_20471_peptide_translation
   2047 ATP + 4094 H2O + 2047 GTP + 64 Val-tRNA(Val) + 77 Ile-tRNA(Ile) + 120 Leu-tRNA(Leu) + 4 Trp-tRNA(Trp) + 20 Met-tRNA(Met) + 31 Cys-tRNA(Cys) + 12 His-tRNA(His) + 42 Tyr-tRNA(Tyr) + 42 Ala-tRNA(Ala) + 60 Asn-tRNA(Asn) + 32 Gln-tRNA(Gln) + 66 Gly-tRNA(Gly) + 61 Lys-tRNA(Lys) + 62 Phe-tRNA(Phe) + 40 Pro-tRNA(Pro) + 84 Ser-tRNA(Ser) + 60 Thr-tRNA(Thr) + 52 Asp-tRNA(Asp) + 31 s_0428 + 63 s_0748 => 4094 H+ + 2047 ADP + 4094 phosphate + 2047 GDP + 64 tRNA(Val), cytoplasmic + 77 tRNA(Ile), cytoplasmic + 120 tRNA(Leu), cytoplasmic + 4 tRNA(Trp), cytoplasmic + 20 tRNA(Met), cytoplasmic + 31 tRNA(Cys), cytoplasmic + 12 tRNA(His), cytoplasmic + 42 tRNA(Tyr), cytoplasmic + 42 tRNA(Ala), cytoplasmic + 60 tRNA(Asn), cytoplasmic + 32 tRNA(Gln), cytoplasmic + 66 tRNA(Gly), cytoplasmic + 61 tRNA(Lys), cytoplasmic + 62 tRNA(Phe), cytoplasmic + 40 tRNA(Pro), cytoplasmic + 84 tRNA(Ser), cytoplasmic + 60 tRNA(Thr), cytoplasmic + 52 tRNA(Asp), cytoplasmic + KLMA 20471 peptide + 31 s_1583 + 63 s_1591  (cytoplasm)

14992. r_KLMA_20473_peptide_translation
   4115 ATP + 8230 H2O + 4115 GTP + 104 Val-tRNA(Val) + 128 Ile-tRNA(Ile) + 178 Leu-tRNA(Leu) + 19 Trp-tRNA(Trp) + 56 Met-tRNA(Met) + 27 Cys-tRNA(Cys) + 46 His-tRNA(His) + 61 Tyr-tRNA(Tyr) + 83 Ala-tRNA(Ala) + 150 Asn-tRNA(Asn) + 83 Gln-tRNA(Gln) + 92 Gly-tRNA(Gly) + 166 Lys-tRNA(Lys) + 88 Phe-tRNA(Phe) + 80 Pro-tRNA(Pro) + 205 Ser-tRNA(Ser) + 131 Thr-tRNA(Thr) + 125 Asp-tRNA(Asp) + 95 s_0428 + 140 s_0748 => 8230 H+ + 4115 ADP + 8230 phosphate + 4115 GDP + 104 tRNA(Val), cytoplasmic + 128 tRNA(Ile), cytoplasmic + 178 tRNA(Leu), cytoplasmic + 19 tRNA(Trp), cytoplasmic + 56 tRNA(Met), cytoplasmic + 27 tRNA(Cys), cytoplasmic + 46 tRNA(His), cytoplasmic + 61 tRNA(Tyr), cytoplasmic + 83 tRNA(Ala), cytoplasmic + 150 tRNA(Asn), cytoplasmic + 83 tRNA(Gln), cytoplasmic + 92 tRNA(Gly), cytoplasmic + 166 tRNA(Lys), cytoplasmic + 88 tRNA(Phe), cytoplasmic + 80 tRNA(Pro), cytoplasmic + 205 tRNA(Ser), cytoplasmic + 131 tRNA(Thr), cytoplasmic + 125 tRNA(Asp), cytoplasmic + KLMA 20473 peptide + 95 s_1583 + 140 s_1591  (cytoplasm)

14993. r_KLMA_20483_peptide_translation
   727 ATP + 1454 H2O + 727 GTP + 29 Val-tRNA(Val) + 23 Ile-tRNA(Ile) + 42 Leu-tRNA(Leu) + 4 Trp-tRNA(Trp) + 7 Met-tRNA(Met) + 2 Cys-tRNA(Cys) + 6 His-tRNA(His) + 5 Tyr-tRNA(Tyr) + 37 Ala-tRNA(Ala) + 16 Asn-tRNA(Asn) + 6 Gln-tRNA(Gln) + 30 Gly-tRNA(Gly) + 23 Lys-tRNA(Lys) + 9 Phe-tRNA(Phe) + 22 Pro-tRNA(Pro) + 27 Ser-tRNA(Ser) + 16 Thr-tRNA(Thr) + 20 Asp-tRNA(Asp) + 13 s_0428 + 26 s_0748 => 1454 H+ + 727 ADP + 1454 phosphate + 727 GDP + 29 tRNA(Val), cytoplasmic + 23 tRNA(Ile), cytoplasmic + 42 tRNA(Leu), cytoplasmic + 4 tRNA(Trp), cytoplasmic + 7 tRNA(Met), cytoplasmic + 2 tRNA(Cys), cytoplasmic + 6 tRNA(His), cytoplasmic + 5 tRNA(Tyr), cytoplasmic + 37 tRNA(Ala), cytoplasmic + 16 tRNA(Asn), cytoplasmic + 6 tRNA(Gln), cytoplasmic + 30 tRNA(Gly), cytoplasmic + 23 tRNA(Lys), cytoplasmic + 9 tRNA(Phe), cytoplasmic + 22 tRNA(Pro), cytoplasmic + 27 tRNA(Ser), cytoplasmic + 16 tRNA(Thr), cytoplasmic + 20 tRNA(Asp), cytoplasmic + KLMA 20483 peptide + 13 s_1583 + 26 s_1591  (cytoplasm)

14994. r_KLMA_20484_peptide_translation
   987 ATP + 1974 H2O + 987 GTP + 28 Val-tRNA(Val) + 35 Ile-tRNA(Ile) + 46 Leu-tRNA(Leu) + 3 Trp-tRNA(Trp) + 16 Met-tRNA(Met) + 5 Cys-tRNA(Cys) + 16 His-tRNA(His) + 21 Tyr-tRNA(Tyr) + 45 Ala-tRNA(Ala) + 17 Asn-tRNA(Asn) + 9 Gln-tRNA(Gln) + 37 Gly-tRNA(Gly) + 30 Lys-tRNA(Lys) + 10 Phe-tRNA(Phe) + 20 Pro-tRNA(Pro) + 32 Ser-tRNA(Ser) + 29 Thr-tRNA(Thr) + 25 Asp-tRNA(Asp) + 32 s_0428 + 37 s_0748 => 1974 H+ + 987 ADP + 1974 phosphate + 987 GDP + 28 tRNA(Val), cytoplasmic + 35 tRNA(Ile), cytoplasmic + 46 tRNA(Leu), cytoplasmic + 3 tRNA(Trp), cytoplasmic + 16 tRNA(Met), cytoplasmic + 5 tRNA(Cys), cytoplasmic + 16 tRNA(His), cytoplasmic + 21 tRNA(Tyr), cytoplasmic + 45 tRNA(Ala), cytoplasmic + 17 tRNA(Asn), cytoplasmic + 9 tRNA(Gln), cytoplasmic + 37 tRNA(Gly), cytoplasmic + 30 tRNA(Lys), cytoplasmic + 10 tRNA(Phe), cytoplasmic + 20 tRNA(Pro), cytoplasmic + 32 tRNA(Ser), cytoplasmic + 29 tRNA(Thr), cytoplasmic + 25 tRNA(Asp), cytoplasmic + KLMA 20484 peptide + 32 s_1583 + 37 s_1591  (cytoplasm)

14995. r_KLMA_20485_peptide_translation
   551 ATP + 1102 H2O + 551 GTP + 19 Val-tRNA(Val) + 14 Ile-tRNA(Ile) + 23 Leu-tRNA(Leu) + 6 Trp-tRNA(Trp) + 11 Met-tRNA(Met) + 5 Cys-tRNA(Cys) + 8 His-tRNA(His) + 7 Tyr-tRNA(Tyr) + 27 Ala-tRNA(Ala) + 6 Asn-tRNA(Asn) + 10 Gln-tRNA(Gln) + 26 Gly-tRNA(Gly) + 13 Lys-tRNA(Lys) + 14 Phe-tRNA(Phe) + 10 Pro-tRNA(Pro) + 24 Ser-tRNA(Ser) + 17 Thr-tRNA(Thr) + 8 Asp-tRNA(Asp) + 15 s_0428 + 12 s_0748 => 1102 H+ + 551 ADP + 1102 phosphate + 551 GDP + 19 tRNA(Val), cytoplasmic + 14 tRNA(Ile), cytoplasmic + 23 tRNA(Leu), cytoplasmic + 6 tRNA(Trp), cytoplasmic + 11 tRNA(Met), cytoplasmic + 5 tRNA(Cys), cytoplasmic + 8 tRNA(His), cytoplasmic + 7 tRNA(Tyr), cytoplasmic + 27 tRNA(Ala), cytoplasmic + 6 tRNA(Asn), cytoplasmic + 10 tRNA(Gln), cytoplasmic + 26 tRNA(Gly), cytoplasmic + 13 tRNA(Lys), cytoplasmic + 14 tRNA(Phe), cytoplasmic + 10 tRNA(Pro), cytoplasmic + 24 tRNA(Ser), cytoplasmic + 17 tRNA(Thr), cytoplasmic + 8 tRNA(Asp), cytoplasmic + KLMA 20485 peptide + 15 s_1583 + 12 s_1591  (cytoplasm)

14996. r_KLMA_20490_peptide_translation
   1121 ATP + 2242 H2O + 1121 GTP + 39 Val-tRNA(Val) + 46 Ile-tRNA(Ile) + 59 Leu-tRNA(Leu) + 17 Trp-tRNA(Trp) + 16 Met-tRNA(Met) + 11 Cys-tRNA(Cys) + 8 His-tRNA(His) + 25 Tyr-tRNA(Tyr) + 36 Ala-tRNA(Ala) + 23 Asn-tRNA(Asn) + 14 Gln-tRNA(Gln) + 51 Gly-tRNA(Gly) + 20 Lys-tRNA(Lys) + 39 Phe-tRNA(Phe) + 19 Pro-tRNA(Pro) + 45 Ser-tRNA(Ser) + 30 Thr-tRNA(Thr) + 19 Asp-tRNA(Asp) + 20 s_0428 + 23 s_0748 => 2242 H+ + 1121 ADP + 2242 phosphate + 1121 GDP + 39 tRNA(Val), cytoplasmic + 46 tRNA(Ile), cytoplasmic + 59 tRNA(Leu), cytoplasmic + 17 tRNA(Trp), cytoplasmic + 16 tRNA(Met), cytoplasmic + 11 tRNA(Cys), cytoplasmic + 8 tRNA(His), cytoplasmic + 25 tRNA(Tyr), cytoplasmic + 36 tRNA(Ala), cytoplasmic + 23 tRNA(Asn), cytoplasmic + 14 tRNA(Gln), cytoplasmic + 51 tRNA(Gly), cytoplasmic + 20 tRNA(Lys), cytoplasmic + 39 tRNA(Phe), cytoplasmic + 19 tRNA(Pro), cytoplasmic + 45 tRNA(Ser), cytoplasmic + 30 tRNA(Thr), cytoplasmic + 19 tRNA(Asp), cytoplasmic + KLMA 20490 peptide + 20 s_1583 + 23 s_1591  (cytoplasm)

14997. r_KLMA_20493_peptide_translation
   1193 ATP + 2386 H2O + 1193 GTP + 32 Val-tRNA(Val) + 49 Ile-tRNA(Ile) + 60 Leu-tRNA(Leu) + 4 Trp-tRNA(Trp) + 8 Met-tRNA(Met) + 9 Cys-tRNA(Cys) + 14 His-tRNA(His) + 23 Tyr-tRNA(Tyr) + 35 Ala-tRNA(Ala) + 37 Asn-tRNA(Asn) + 18 Gln-tRNA(Gln) + 30 Gly-tRNA(Gly) + 45 Lys-tRNA(Lys) + 23 Phe-tRNA(Phe) + 31 Pro-tRNA(Pro) + 35 Ser-tRNA(Ser) + 37 Thr-tRNA(Thr) + 29 Asp-tRNA(Asp) + 23 s_0428 + 54 s_0748 => 2386 H+ + 1193 ADP + 2386 phosphate + 1193 GDP + 32 tRNA(Val), cytoplasmic + 49 tRNA(Ile), cytoplasmic + 60 tRNA(Leu), cytoplasmic + 4 tRNA(Trp), cytoplasmic + 8 tRNA(Met), cytoplasmic + 9 tRNA(Cys), cytoplasmic + 14 tRNA(His), cytoplasmic + 23 tRNA(Tyr), cytoplasmic + 35 tRNA(Ala), cytoplasmic + 37 tRNA(Asn), cytoplasmic + 18 tRNA(Gln), cytoplasmic + 30 tRNA(Gly), cytoplasmic + 45 tRNA(Lys), cytoplasmic + 23 tRNA(Phe), cytoplasmic + 31 tRNA(Pro), cytoplasmic + 35 tRNA(Ser), cytoplasmic + 37 tRNA(Thr), cytoplasmic + 29 tRNA(Asp), cytoplasmic + KLMA 20493 peptide + 23 s_1583 + 54 s_1591  (cytoplasm)

14998. r_KLMA_20505_peptide_translation
   2075 ATP + 4150 H2O + 2075 GTP + 58 Val-tRNA(Val) + 99 Ile-tRNA(Ile) + 123 Leu-tRNA(Leu) + 8 Trp-tRNA(Trp) + 30 Met-tRNA(Met) + 9 Cys-tRNA(Cys) + 19 His-tRNA(His) + 43 Tyr-tRNA(Tyr) + 44 Ala-tRNA(Ala) + 50 Asn-tRNA(Asn) + 39 Gln-tRNA(Gln) + 67 Gly-tRNA(Gly) + 53 Lys-tRNA(Lys) + 56 Phe-tRNA(Phe) + 39 Pro-tRNA(Pro) + 97 Ser-tRNA(Ser) + 57 Thr-tRNA(Thr) + 51 Asp-tRNA(Asp) + 38 s_0428 + 57 s_0748 => 4150 H+ + 2075 ADP + 4150 phosphate + 2075 GDP + 58 tRNA(Val), cytoplasmic + 99 tRNA(Ile), cytoplasmic + 123 tRNA(Leu), cytoplasmic + 8 tRNA(Trp), cytoplasmic + 30 tRNA(Met), cytoplasmic + 9 tRNA(Cys), cytoplasmic + 19 tRNA(His), cytoplasmic + 43 tRNA(Tyr), cytoplasmic + 44 tRNA(Ala), cytoplasmic + 50 tRNA(Asn), cytoplasmic + 39 tRNA(Gln), cytoplasmic + 67 tRNA(Gly), cytoplasmic + 53 tRNA(Lys), cytoplasmic + 56 tRNA(Phe), cytoplasmic + 39 tRNA(Pro), cytoplasmic + 97 tRNA(Ser), cytoplasmic + 57 tRNA(Thr), cytoplasmic + 51 tRNA(Asp), cytoplasmic + KLMA 20505 peptide + 38 s_1583 + 57 s_1591  (cytoplasm)

14999. r_KLMA_20544_peptide_translation
   1225 ATP + 2450 H2O + 1225 GTP + 41 Val-tRNA(Val) + 45 Ile-tRNA(Ile) + 61 Leu-tRNA(Leu) + 11 Trp-tRNA(Trp) + 19 Met-tRNA(Met) + 13 Cys-tRNA(Cys) + 7 His-tRNA(His) + 32 Tyr-tRNA(Tyr) + 52 Ala-tRNA(Ala) + 15 Asn-tRNA(Asn) + 12 Gln-tRNA(Gln) + 44 Gly-tRNA(Gly) + 21 Lys-tRNA(Lys) + 35 Phe-tRNA(Phe) + 36 Pro-tRNA(Pro) + 53 Ser-tRNA(Ser) + 37 Thr-tRNA(Thr) + 26 Asp-tRNA(Asp) + 24 s_0428 + 28 s_0748 => 2450 H+ + 1225 ADP + 2450 phosphate + 1225 GDP + 41 tRNA(Val), cytoplasmic + 45 tRNA(Ile), cytoplasmic + 61 tRNA(Leu), cytoplasmic + 11 tRNA(Trp), cytoplasmic + 19 tRNA(Met), cytoplasmic + 13 tRNA(Cys), cytoplasmic + 7 tRNA(His), cytoplasmic + 32 tRNA(Tyr), cytoplasmic + 52 tRNA(Ala), cytoplasmic + 15 tRNA(Asn), cytoplasmic + 12 tRNA(Gln), cytoplasmic + 44 tRNA(Gly), cytoplasmic + 21 tRNA(Lys), cytoplasmic + 35 tRNA(Phe), cytoplasmic + 36 tRNA(Pro), cytoplasmic + 53 tRNA(Ser), cytoplasmic + 37 tRNA(Thr), cytoplasmic + 26 tRNA(Asp), cytoplasmic + KLMA 20544 peptide + 24 s_1583 + 28 s_1591  (cytoplasm)

15000. r_KLMA_20551_peptide_translation
   1055 ATP + 2110 H2O + 1055 GTP + 41 Val-tRNA(Val) + 19 Ile-tRNA(Ile) + 56 Leu-tRNA(Leu) + 8 Trp-tRNA(Trp) + 19 Met-tRNA(Met) + 4 Cys-tRNA(Cys) + 15 His-tRNA(His) + 27 Tyr-tRNA(Tyr) + 29 Ala-tRNA(Ala) + 20 Asn-tRNA(Asn) + 20 Gln-tRNA(Gln) + 33 Gly-tRNA(Gly) + 33 Lys-tRNA(Lys) + 29 Phe-tRNA(Phe) + 25 Pro-tRNA(Pro) + 31 Ser-tRNA(Ser) + 34 Thr-tRNA(Thr) + 29 Asp-tRNA(Asp) + 27 s_0428 + 28 s_0748 => 2110 H+ + 1055 ADP + 2110 phosphate + 1055 GDP + 41 tRNA(Val), cytoplasmic + 19 tRNA(Ile), cytoplasmic + 56 tRNA(Leu), cytoplasmic + 8 tRNA(Trp), cytoplasmic + 19 tRNA(Met), cytoplasmic + 4 tRNA(Cys), cytoplasmic + 15 tRNA(His), cytoplasmic + 27 tRNA(Tyr), cytoplasmic + 29 tRNA(Ala), cytoplasmic + 20 tRNA(Asn), cytoplasmic + 20 tRNA(Gln), cytoplasmic + 33 tRNA(Gly), cytoplasmic + 33 tRNA(Lys), cytoplasmic + 29 tRNA(Phe), cytoplasmic + 25 tRNA(Pro), cytoplasmic + 31 tRNA(Ser), cytoplasmic + 34 tRNA(Thr), cytoplasmic + 29 tRNA(Asp), cytoplasmic + KLMA 20551 peptide + 27 s_1583 + 28 s_1591  (cytoplasm)

15001. r_KLMA_20552_peptide_translation
   839 ATP + 1678 H2O + 839 GTP + 31 Val-tRNA(Val) + 18 Ile-tRNA(Ile) + 39 Leu-tRNA(Leu) + 5 Trp-tRNA(Trp) + 11 Met-tRNA(Met) + 6 Cys-tRNA(Cys) + 10 His-tRNA(His) + 22 Tyr-tRNA(Tyr) + 29 Ala-tRNA(Ala) + 17 Asn-tRNA(Asn) + 13 Gln-tRNA(Gln) + 27 Gly-tRNA(Gly) + 21 Lys-tRNA(Lys) + 17 Phe-tRNA(Phe) + 17 Pro-tRNA(Pro) + 21 Ser-tRNA(Ser) + 23 Thr-tRNA(Thr) + 37 Asp-tRNA(Asp) + 15 s_0428 + 40 s_0748 => 1678 H+ + 839 ADP + 1678 phosphate + 839 GDP + 31 tRNA(Val), cytoplasmic + 18 tRNA(Ile), cytoplasmic + 39 tRNA(Leu), cytoplasmic + 5 tRNA(Trp), cytoplasmic + 11 tRNA(Met), cytoplasmic + 6 tRNA(Cys), cytoplasmic + 10 tRNA(His), cytoplasmic + 22 tRNA(Tyr), cytoplasmic + 29 tRNA(Ala), cytoplasmic + 17 tRNA(Asn), cytoplasmic + 13 tRNA(Gln), cytoplasmic + 27 tRNA(Gly), cytoplasmic + 21 tRNA(Lys), cytoplasmic + 17 tRNA(Phe), cytoplasmic + 17 tRNA(Pro), cytoplasmic + 21 tRNA(Ser), cytoplasmic + 23 tRNA(Thr), cytoplasmic + 37 tRNA(Asp), cytoplasmic + KLMA 20552 peptide + 15 s_1583 + 40 s_1591  (cytoplasm)

15002. r_KLMA_20559_peptide_translation
   891 ATP + 1782 H2O + 891 GTP + 26 Val-tRNA(Val) + 32 Ile-tRNA(Ile) + 41 Leu-tRNA(Leu) + 4 Trp-tRNA(Trp) + 11 Met-tRNA(Met) + 7 Cys-tRNA(Cys) + 7 His-tRNA(His) + 18 Tyr-tRNA(Tyr) + 28 Ala-tRNA(Ala) + 24 Asn-tRNA(Asn) + 23 Gln-tRNA(Gln) + 25 Gly-tRNA(Gly) + 34 Lys-tRNA(Lys) + 10 Phe-tRNA(Phe) + 18 Pro-tRNA(Pro) + 29 Ser-tRNA(Ser) + 25 Thr-tRNA(Thr) + 29 Asp-tRNA(Asp) + 25 s_0428 + 29 s_0748 => 1782 H+ + 891 ADP + 1782 phosphate + 891 GDP + 26 tRNA(Val), cytoplasmic + 32 tRNA(Ile), cytoplasmic + 41 tRNA(Leu), cytoplasmic + 4 tRNA(Trp), cytoplasmic + 11 tRNA(Met), cytoplasmic + 7 tRNA(Cys), cytoplasmic + 7 tRNA(His), cytoplasmic + 18 tRNA(Tyr), cytoplasmic + 28 tRNA(Ala), cytoplasmic + 24 tRNA(Asn), cytoplasmic + 23 tRNA(Gln), cytoplasmic + 25 tRNA(Gly), cytoplasmic + 34 tRNA(Lys), cytoplasmic + 10 tRNA(Phe), cytoplasmic + 18 tRNA(Pro), cytoplasmic + 29 tRNA(Ser), cytoplasmic + 25 tRNA(Thr), cytoplasmic + 29 tRNA(Asp), cytoplasmic + KLMA 20559 peptide + 25 s_1583 + 29 s_1591  (cytoplasm)

15003. r_KLMA_20566_peptide_translation
   627 ATP + 1254 H2O + 627 GTP + 23 Val-tRNA(Val) + 26 Ile-tRNA(Ile) + 26 Leu-tRNA(Leu) + 7 Trp-tRNA(Trp) + 10 Met-tRNA(Met) + 8 Cys-tRNA(Cys) + 7 His-tRNA(His) + 13 Tyr-tRNA(Tyr) + 12 Ala-tRNA(Ala) + 19 Asn-tRNA(Asn) + 9 Gln-tRNA(Gln) + 21 Gly-tRNA(Gly) + 19 Lys-tRNA(Lys) + 10 Phe-tRNA(Phe) + 9 Pro-tRNA(Pro) + 23 Ser-tRNA(Ser) + 13 Thr-tRNA(Thr) + 23 Asp-tRNA(Asp) + 16 s_0428 + 19 s_0748 => 1254 H+ + 627 ADP + 1254 phosphate + 627 GDP + 23 tRNA(Val), cytoplasmic + 26 tRNA(Ile), cytoplasmic + 26 tRNA(Leu), cytoplasmic + 7 tRNA(Trp), cytoplasmic + 10 tRNA(Met), cytoplasmic + 8 tRNA(Cys), cytoplasmic + 7 tRNA(His), cytoplasmic + 13 tRNA(Tyr), cytoplasmic + 12 tRNA(Ala), cytoplasmic + 19 tRNA(Asn), cytoplasmic + 9 tRNA(Gln), cytoplasmic + 21 tRNA(Gly), cytoplasmic + 19 tRNA(Lys), cytoplasmic + 10 tRNA(Phe), cytoplasmic + 9 tRNA(Pro), cytoplasmic + 23 tRNA(Ser), cytoplasmic + 13 tRNA(Thr), cytoplasmic + 23 tRNA(Asp), cytoplasmic + KLMA 20566 peptide + 16 s_1583 + 19 s_1591  (cytoplasm)

15004. r_KLMA_20568_peptide_translation
   639 ATP + 1278 H2O + 639 GTP + 20 Val-tRNA(Val) + 29 Ile-tRNA(Ile) + 23 Leu-tRNA(Leu) + 7 Met-tRNA(Met) + Cys-tRNA(Cys) + 5 His-tRNA(His) + 6 Tyr-tRNA(Tyr) + 35 Ala-tRNA(Ala) + 7 Asn-tRNA(Asn) + 15 Gln-tRNA(Gln) + 35 Gly-tRNA(Gly) + 20 Lys-tRNA(Lys) + 13 Phe-tRNA(Phe) + 19 Pro-tRNA(Pro) + 17 Ser-tRNA(Ser) + 27 Thr-tRNA(Thr) + 10 Asp-tRNA(Asp) + 11 s_0428 + 19 s_0748 => 1278 H+ + 639 ADP + 1278 phosphate + 639 GDP + 20 tRNA(Val), cytoplasmic + 29 tRNA(Ile), cytoplasmic + 23 tRNA(Leu), cytoplasmic + 7 tRNA(Met), cytoplasmic + tRNA(Cys), cytoplasmic + 5 tRNA(His), cytoplasmic + 6 tRNA(Tyr), cytoplasmic + 35 tRNA(Ala), cytoplasmic + 7 tRNA(Asn), cytoplasmic + 15 tRNA(Gln), cytoplasmic + 35 tRNA(Gly), cytoplasmic + 20 tRNA(Lys), cytoplasmic + 13 tRNA(Phe), cytoplasmic + 19 tRNA(Pro), cytoplasmic + 17 tRNA(Ser), cytoplasmic + 27 tRNA(Thr), cytoplasmic + 10 tRNA(Asp), cytoplasmic + KLMA 20568 peptide + 11 s_1583 + 19 s_1591  (cytoplasm)

15005. r_KLMA_20575_peptide_translation
   739 ATP + 1478 H2O + 739 GTP + 34 Val-tRNA(Val) + 23 Ile-tRNA(Ile) + 35 Leu-tRNA(Leu) + Trp-tRNA(Trp) + 5 Met-tRNA(Met) + 3 Cys-tRNA(Cys) + 7 His-tRNA(His) + 9 Tyr-tRNA(Tyr) + 31 Ala-tRNA(Ala) + 18 Asn-tRNA(Asn) + 11 Gln-tRNA(Gln) + 28 Gly-tRNA(Gly) + 24 Lys-tRNA(Lys) + 13 Phe-tRNA(Phe) + 19 Pro-tRNA(Pro) + 31 Ser-tRNA(Ser) + 27 Thr-tRNA(Thr) + 15 Asp-tRNA(Asp) + 14 s_0428 + 21 s_0748 => 1478 H+ + 739 ADP + 1478 phosphate + 739 GDP + 34 tRNA(Val), cytoplasmic + 23 tRNA(Ile), cytoplasmic + 35 tRNA(Leu), cytoplasmic + tRNA(Trp), cytoplasmic + 5 tRNA(Met), cytoplasmic + 3 tRNA(Cys), cytoplasmic + 7 tRNA(His), cytoplasmic + 9 tRNA(Tyr), cytoplasmic + 31 tRNA(Ala), cytoplasmic + 18 tRNA(Asn), cytoplasmic + 11 tRNA(Gln), cytoplasmic + 28 tRNA(Gly), cytoplasmic + 24 tRNA(Lys), cytoplasmic + 13 tRNA(Phe), cytoplasmic + 19 tRNA(Pro), cytoplasmic + 31 tRNA(Ser), cytoplasmic + 27 tRNA(Thr), cytoplasmic + 15 tRNA(Asp), cytoplasmic + KLMA 20575 peptide + 14 s_1583 + 21 s_1591  (cytoplasm)

15006. r_KLMA_20580_peptide_translation
   1173 ATP + 2346 H2O + 1173 GTP + 57 Val-tRNA(Val) + 36 Ile-tRNA(Ile) + 77 Leu-tRNA(Leu) + 10 Trp-tRNA(Trp) + 20 Met-tRNA(Met) + 8 Cys-tRNA(Cys) + 7 His-tRNA(His) + 24 Tyr-tRNA(Tyr) + 45 Ala-tRNA(Ala) + 25 Asn-tRNA(Asn) + 14 Gln-tRNA(Gln) + 40 Gly-tRNA(Gly) + 13 Lys-tRNA(Lys) + 22 Phe-tRNA(Phe) + 25 Pro-tRNA(Pro) + 55 Ser-tRNA(Ser) + 38 Thr-tRNA(Thr) + 20 Asp-tRNA(Asp) + 30 s_0428 + 20 s_0748 => 2346 H+ + 1173 ADP + 2346 phosphate + 1173 GDP + 57 tRNA(Val), cytoplasmic + 36 tRNA(Ile), cytoplasmic + 77 tRNA(Leu), cytoplasmic + 10 tRNA(Trp), cytoplasmic + 20 tRNA(Met), cytoplasmic + 8 tRNA(Cys), cytoplasmic + 7 tRNA(His), cytoplasmic + 24 tRNA(Tyr), cytoplasmic + 45 tRNA(Ala), cytoplasmic + 25 tRNA(Asn), cytoplasmic + 14 tRNA(Gln), cytoplasmic + 40 tRNA(Gly), cytoplasmic + 13 tRNA(Lys), cytoplasmic + 22 tRNA(Phe), cytoplasmic + 25 tRNA(Pro), cytoplasmic + 55 tRNA(Ser), cytoplasmic + 38 tRNA(Thr), cytoplasmic + 20 tRNA(Asp), cytoplasmic + KLMA 20580 peptide + 30 s_1583 + 20 s_1591  (cytoplasm)

15007. r_KLMA_20586_peptide_translation
   605 ATP + 1210 H2O + 605 GTP + 13 Val-tRNA(Val) + 12 Ile-tRNA(Ile) + 33 Leu-tRNA(Leu) + 8 Trp-tRNA(Trp) + 13 Met-tRNA(Met) + 9 Cys-tRNA(Cys) + 4 His-tRNA(His) + 13 Tyr-tRNA(Tyr) + 19 Ala-tRNA(Ala) + 15 Asn-tRNA(Asn) + 7 Gln-tRNA(Gln) + 27 Gly-tRNA(Gly) + 17 Lys-tRNA(Lys) + 19 Phe-tRNA(Phe) + 11 Pro-tRNA(Pro) + 21 Ser-tRNA(Ser) + 22 Thr-tRNA(Thr) + 13 Asp-tRNA(Asp) + 9 s_0428 + 17 s_0748 => 1210 H+ + 605 ADP + 1210 phosphate + 605 GDP + 13 tRNA(Val), cytoplasmic + 12 tRNA(Ile), cytoplasmic + 33 tRNA(Leu), cytoplasmic + 8 tRNA(Trp), cytoplasmic + 13 tRNA(Met), cytoplasmic + 9 tRNA(Cys), cytoplasmic + 4 tRNA(His), cytoplasmic + 13 tRNA(Tyr), cytoplasmic + 19 tRNA(Ala), cytoplasmic + 15 tRNA(Asn), cytoplasmic + 7 tRNA(Gln), cytoplasmic + 27 tRNA(Gly), cytoplasmic + 17 tRNA(Lys), cytoplasmic + 19 tRNA(Phe), cytoplasmic + 11 tRNA(Pro), cytoplasmic + 21 tRNA(Ser), cytoplasmic + 22 tRNA(Thr), cytoplasmic + 13 tRNA(Asp), cytoplasmic + KLMA 20586 peptide + 9 s_1583 + 17 s_1591  (cytoplasm)

15008. r_KLMA_20587_peptide_translation
   543 ATP + 1086 H2O + 543 GTP + 15 Val-tRNA(Val) + 12 Ile-tRNA(Ile) + 30 Leu-tRNA(Leu) + 4 Trp-tRNA(Trp) + 9 Met-tRNA(Met) + 7 Cys-tRNA(Cys) + 7 His-tRNA(His) + 11 Tyr-tRNA(Tyr) + 18 Ala-tRNA(Ala) + 16 Asn-tRNA(Asn) + 6 Gln-tRNA(Gln) + 27 Gly-tRNA(Gly) + 7 Lys-tRNA(Lys) + 26 Phe-tRNA(Phe) + 13 Pro-tRNA(Pro) + 18 Ser-tRNA(Ser) + 22 Thr-tRNA(Thr) + 9 Asp-tRNA(Asp) + 6 s_0428 + 8 s_0748 => 1086 H+ + 543 ADP + 1086 phosphate + 543 GDP + 15 tRNA(Val), cytoplasmic + 12 tRNA(Ile), cytoplasmic + 30 tRNA(Leu), cytoplasmic + 4 tRNA(Trp), cytoplasmic + 9 tRNA(Met), cytoplasmic + 7 tRNA(Cys), cytoplasmic + 7 tRNA(His), cytoplasmic + 11 tRNA(Tyr), cytoplasmic + 18 tRNA(Ala), cytoplasmic + 16 tRNA(Asn), cytoplasmic + 6 tRNA(Gln), cytoplasmic + 27 tRNA(Gly), cytoplasmic + 7 tRNA(Lys), cytoplasmic + 26 tRNA(Phe), cytoplasmic + 13 tRNA(Pro), cytoplasmic + 18 tRNA(Ser), cytoplasmic + 22 tRNA(Thr), cytoplasmic + 9 tRNA(Asp), cytoplasmic + KLMA 20587 peptide + 6 s_1583 + 8 s_1591  (cytoplasm)

15009. r_KLMA_20592_peptide_translation
   703 ATP + 1406 H2O + 703 GTP + 24 Val-tRNA(Val) + 25 Ile-tRNA(Ile) + 39 Leu-tRNA(Leu) + 7 Trp-tRNA(Trp) + 13 Met-tRNA(Met) + Cys-tRNA(Cys) + 5 His-tRNA(His) + 15 Tyr-tRNA(Tyr) + 30 Ala-tRNA(Ala) + 18 Asn-tRNA(Asn) + 10 Gln-tRNA(Gln) + 22 Gly-tRNA(Gly) + 34 Lys-tRNA(Lys) + 10 Phe-tRNA(Phe) + 10 Pro-tRNA(Pro) + 27 Ser-tRNA(Ser) + 30 Thr-tRNA(Thr) + 6 Asp-tRNA(Asp) + 7 s_0428 + 18 s_0748 => 1406 H+ + 703 ADP + 1406 phosphate + 703 GDP + 24 tRNA(Val), cytoplasmic + 25 tRNA(Ile), cytoplasmic + 39 tRNA(Leu), cytoplasmic + 7 tRNA(Trp), cytoplasmic + 13 tRNA(Met), cytoplasmic + tRNA(Cys), cytoplasmic + 5 tRNA(His), cytoplasmic + 15 tRNA(Tyr), cytoplasmic + 30 tRNA(Ala), cytoplasmic + 18 tRNA(Asn), cytoplasmic + 10 tRNA(Gln), cytoplasmic + 22 tRNA(Gly), cytoplasmic + 34 tRNA(Lys), cytoplasmic + 10 tRNA(Phe), cytoplasmic + 10 tRNA(Pro), cytoplasmic + 27 tRNA(Ser), cytoplasmic + 30 tRNA(Thr), cytoplasmic + 6 tRNA(Asp), cytoplasmic + KLMA 20592 peptide + 7 s_1583 + 18 s_1591  (cytoplasm)

15010. r_KLMA_20597_peptide_translation
   1263 ATP + 2526 H2O + 1263 GTP + 52 Val-tRNA(Val) + 41 Ile-tRNA(Ile) + 50 Leu-tRNA(Leu) + 5 Trp-tRNA(Trp) + 19 Met-tRNA(Met) + 7 Cys-tRNA(Cys) + 13 His-tRNA(His) + 27 Tyr-tRNA(Tyr) + 41 Ala-tRNA(Ala) + 39 Asn-tRNA(Asn) + 12 Gln-tRNA(Gln) + 37 Gly-tRNA(Gly) + 48 Lys-tRNA(Lys) + 31 Phe-tRNA(Phe) + 30 Pro-tRNA(Pro) + 46 Ser-tRNA(Ser) + 29 Thr-tRNA(Thr) + 39 Asp-tRNA(Asp) + 19 s_0428 + 46 s_0748 => 2526 H+ + 1263 ADP + 2526 phosphate + 1263 GDP + 52 tRNA(Val), cytoplasmic + 41 tRNA(Ile), cytoplasmic + 50 tRNA(Leu), cytoplasmic + 5 tRNA(Trp), cytoplasmic + 19 tRNA(Met), cytoplasmic + 7 tRNA(Cys), cytoplasmic + 13 tRNA(His), cytoplasmic + 27 tRNA(Tyr), cytoplasmic + 41 tRNA(Ala), cytoplasmic + 39 tRNA(Asn), cytoplasmic + 12 tRNA(Gln), cytoplasmic + 37 tRNA(Gly), cytoplasmic + 48 tRNA(Lys), cytoplasmic + 31 tRNA(Phe), cytoplasmic + 30 tRNA(Pro), cytoplasmic + 46 tRNA(Ser), cytoplasmic + 29 tRNA(Thr), cytoplasmic + 39 tRNA(Asp), cytoplasmic + KLMA 20597 peptide + 19 s_1583 + 46 s_1591  (cytoplasm)

15011. r_KLMA_20598_peptide_translation
   1141 ATP + 2282 H2O + 1141 GTP + 47 Val-tRNA(Val) + 45 Ile-tRNA(Ile) + 45 Leu-tRNA(Leu) + Trp-tRNA(Trp) + 19 Met-tRNA(Met) + 8 Cys-tRNA(Cys) + 14 His-tRNA(His) + 18 Tyr-tRNA(Tyr) + 49 Ala-tRNA(Ala) + 30 Asn-tRNA(Asn) + 17 Gln-tRNA(Gln) + 35 Gly-tRNA(Gly) + 40 Lys-tRNA(Lys) + 17 Phe-tRNA(Phe) + 31 Pro-tRNA(Pro) + 45 Ser-tRNA(Ser) + 25 Thr-tRNA(Thr) + 24 Asp-tRNA(Asp) + 20 s_0428 + 40 s_0748 => 2282 H+ + 1141 ADP + 2282 phosphate + 1141 GDP + 47 tRNA(Val), cytoplasmic + 45 tRNA(Ile), cytoplasmic + 45 tRNA(Leu), cytoplasmic + tRNA(Trp), cytoplasmic + 19 tRNA(Met), cytoplasmic + 8 tRNA(Cys), cytoplasmic + 14 tRNA(His), cytoplasmic + 18 tRNA(Tyr), cytoplasmic + 49 tRNA(Ala), cytoplasmic + 30 tRNA(Asn), cytoplasmic + 17 tRNA(Gln), cytoplasmic + 35 tRNA(Gly), cytoplasmic + 40 tRNA(Lys), cytoplasmic + 17 tRNA(Phe), cytoplasmic + 31 tRNA(Pro), cytoplasmic + 45 tRNA(Ser), cytoplasmic + 25 tRNA(Thr), cytoplasmic + 24 tRNA(Asp), cytoplasmic + KLMA 20598 peptide + 20 s_1583 + 40 s_1591  (cytoplasm)

15012. r_KLMA_20600_peptide_translation
   1095 ATP + 2190 H2O + 1095 GTP + 34 Val-tRNA(Val) + 46 Ile-tRNA(Ile) + 50 Leu-tRNA(Leu) + 14 Trp-tRNA(Trp) + 18 Met-tRNA(Met) + 14 Cys-tRNA(Cys) + 13 His-tRNA(His) + 17 Tyr-tRNA(Tyr) + 30 Ala-tRNA(Ala) + 27 Asn-tRNA(Asn) + 13 Gln-tRNA(Gln) + 29 Gly-tRNA(Gly) + 31 Lys-tRNA(Lys) + 24 Phe-tRNA(Phe) + 27 Pro-tRNA(Pro) + 36 Ser-tRNA(Ser) + 32 Thr-tRNA(Thr) + 27 Asp-tRNA(Asp) + 32 s_0428 + 33 s_0748 => 2190 H+ + 1095 ADP + 2190 phosphate + 1095 GDP + 34 tRNA(Val), cytoplasmic + 46 tRNA(Ile), cytoplasmic + 50 tRNA(Leu), cytoplasmic + 14 tRNA(Trp), cytoplasmic + 18 tRNA(Met), cytoplasmic + 14 tRNA(Cys), cytoplasmic + 13 tRNA(His), cytoplasmic + 17 tRNA(Tyr), cytoplasmic + 30 tRNA(Ala), cytoplasmic + 27 tRNA(Asn), cytoplasmic + 13 tRNA(Gln), cytoplasmic + 29 tRNA(Gly), cytoplasmic + 31 tRNA(Lys), cytoplasmic + 24 tRNA(Phe), cytoplasmic + 27 tRNA(Pro), cytoplasmic + 36 tRNA(Ser), cytoplasmic + 32 tRNA(Thr), cytoplasmic + 27 tRNA(Asp), cytoplasmic + KLMA 20600 peptide + 32 s_1583 + 33 s_1591  (cytoplasm)

15013. r_KLMA_20604_peptide_translation
   485 ATP + 970 H2O + 485 GTP + 19 Val-tRNA(Val) + 9 Ile-tRNA(Ile) + 22 Leu-tRNA(Leu) + 4 Trp-tRNA(Trp) + 6 Met-tRNA(Met) + 2 Cys-tRNA(Cys) + 6 His-tRNA(His) + 10 Tyr-tRNA(Tyr) + 19 Ala-tRNA(Ala) + 14 Asn-tRNA(Asn) + 8 Gln-tRNA(Gln) + 14 Gly-tRNA(Gly) + 23 Lys-tRNA(Lys) + 17 Phe-tRNA(Phe) + 9 Pro-tRNA(Pro) + 14 Ser-tRNA(Ser) + 7 Thr-tRNA(Thr) + 12 Asp-tRNA(Asp) + 6 s_0428 + 21 s_0748 => 970 H+ + 485 ADP + 970 phosphate + 485 GDP + 19 tRNA(Val), cytoplasmic + 9 tRNA(Ile), cytoplasmic + 22 tRNA(Leu), cytoplasmic + 4 tRNA(Trp), cytoplasmic + 6 tRNA(Met), cytoplasmic + 2 tRNA(Cys), cytoplasmic + 6 tRNA(His), cytoplasmic + 10 tRNA(Tyr), cytoplasmic + 19 tRNA(Ala), cytoplasmic + 14 tRNA(Asn), cytoplasmic + 8 tRNA(Gln), cytoplasmic + 14 tRNA(Gly), cytoplasmic + 23 tRNA(Lys), cytoplasmic + 17 tRNA(Phe), cytoplasmic + 9 tRNA(Pro), cytoplasmic + 14 tRNA(Ser), cytoplasmic + 7 tRNA(Thr), cytoplasmic + 12 tRNA(Asp), cytoplasmic + KLMA 20604 peptide + 6 s_1583 + 21 s_1591  (cytoplasm)

15014. r_KLMA_20608_peptide_translation
   567 ATP + 1134 H2O + 567 GTP + 17 Val-tRNA(Val) + 16 Ile-tRNA(Ile) + 32 Leu-tRNA(Leu) + 4 Trp-tRNA(Trp) + 9 Met-tRNA(Met) + 2 Cys-tRNA(Cys) + 14 His-tRNA(His) + 9 Tyr-tRNA(Tyr) + 23 Ala-tRNA(Ala) + 14 Asn-tRNA(Asn) + 13 Gln-tRNA(Gln) + 13 Gly-tRNA(Gly) + 18 Lys-tRNA(Lys) + 8 Phe-tRNA(Phe) + 16 Pro-tRNA(Pro) + 15 Ser-tRNA(Ser) + 15 Thr-tRNA(Thr) + 11 Asp-tRNA(Asp) + 14 s_0428 + 20 s_0748 => 1134 H+ + 567 ADP + 1134 phosphate + 567 GDP + 17 tRNA(Val), cytoplasmic + 16 tRNA(Ile), cytoplasmic + 32 tRNA(Leu), cytoplasmic + 4 tRNA(Trp), cytoplasmic + 9 tRNA(Met), cytoplasmic + 2 tRNA(Cys), cytoplasmic + 14 tRNA(His), cytoplasmic + 9 tRNA(Tyr), cytoplasmic + 23 tRNA(Ala), cytoplasmic + 14 tRNA(Asn), cytoplasmic + 13 tRNA(Gln), cytoplasmic + 13 tRNA(Gly), cytoplasmic + 18 tRNA(Lys), cytoplasmic + 8 tRNA(Phe), cytoplasmic + 16 tRNA(Pro), cytoplasmic + 15 tRNA(Ser), cytoplasmic + 15 tRNA(Thr), cytoplasmic + 11 tRNA(Asp), cytoplasmic + KLMA 20608 peptide + 14 s_1583 + 20 s_1591  (cytoplasm)

15015. r_KLMA_20612_peptide_translation
   963 ATP + 1926 H2O + 963 GTP + 25 Val-tRNA(Val) + 31 Ile-tRNA(Ile) + 27 Leu-tRNA(Leu) + 11 Trp-tRNA(Trp) + 18 Met-tRNA(Met) + 5 Cys-tRNA(Cys) + 12 His-tRNA(His) + 25 Tyr-tRNA(Tyr) + 25 Ala-tRNA(Ala) + 29 Asn-tRNA(Asn) + 9 Gln-tRNA(Gln) + 31 Gly-tRNA(Gly) + 41 Lys-tRNA(Lys) + 27 Phe-tRNA(Phe) + 24 Pro-tRNA(Pro) + 38 Ser-tRNA(Ser) + 23 Thr-tRNA(Thr) + 33 Asp-tRNA(Asp) + 17 s_0428 + 30 s_0748 => 1926 H+ + 963 ADP + 1926 phosphate + 963 GDP + 25 tRNA(Val), cytoplasmic + 31 tRNA(Ile), cytoplasmic + 27 tRNA(Leu), cytoplasmic + 11 tRNA(Trp), cytoplasmic + 18 tRNA(Met), cytoplasmic + 5 tRNA(Cys), cytoplasmic + 12 tRNA(His), cytoplasmic + 25 tRNA(Tyr), cytoplasmic + 25 tRNA(Ala), cytoplasmic + 29 tRNA(Asn), cytoplasmic + 9 tRNA(Gln), cytoplasmic + 31 tRNA(Gly), cytoplasmic + 41 tRNA(Lys), cytoplasmic + 27 tRNA(Phe), cytoplasmic + 24 tRNA(Pro), cytoplasmic + 38 tRNA(Ser), cytoplasmic + 23 tRNA(Thr), cytoplasmic + 33 tRNA(Asp), cytoplasmic + KLMA 20612 peptide + 17 s_1583 + 30 s_1591  (cytoplasm)

15016. r_KLMA_20619_peptide_translation
   619 ATP + 1238 H2O + 619 GTP + 21 Val-tRNA(Val) + 22 Ile-tRNA(Ile) + 29 Leu-tRNA(Leu) + 7 Trp-tRNA(Trp) + 5 Met-tRNA(Met) + Cys-tRNA(Cys) + 5 His-tRNA(His) + 12 Tyr-tRNA(Tyr) + 16 Ala-tRNA(Ala) + 17 Asn-tRNA(Asn) + 9 Gln-tRNA(Gln) + 24 Gly-tRNA(Gly) + 21 Lys-tRNA(Lys) + 10 Phe-tRNA(Phe) + 22 Pro-tRNA(Pro) + 17 Ser-tRNA(Ser) + 22 Thr-tRNA(Thr) + 15 Asp-tRNA(Asp) + 13 s_0428 + 21 s_0748 => 1238 H+ + 619 ADP + 1238 phosphate + 619 GDP + 21 tRNA(Val), cytoplasmic + 22 tRNA(Ile), cytoplasmic + 29 tRNA(Leu), cytoplasmic + 7 tRNA(Trp), cytoplasmic + 5 tRNA(Met), cytoplasmic + tRNA(Cys), cytoplasmic + 5 tRNA(His), cytoplasmic + 12 tRNA(Tyr), cytoplasmic + 16 tRNA(Ala), cytoplasmic + 17 tRNA(Asn), cytoplasmic + 9 tRNA(Gln), cytoplasmic + 24 tRNA(Gly), cytoplasmic + 21 tRNA(Lys), cytoplasmic + 10 tRNA(Phe), cytoplasmic + 22 tRNA(Pro), cytoplasmic + 17 tRNA(Ser), cytoplasmic + 22 tRNA(Thr), cytoplasmic + 15 tRNA(Asp), cytoplasmic + KLMA 20619 peptide + 13 s_1583 + 21 s_1591  (cytoplasm)

15017. r_KLMA_20626_peptide_translation
   299 ATP + 598 H2O + 299 GTP + 8 Val-tRNA(Val) + 13 Ile-tRNA(Ile) + 17 Leu-tRNA(Leu) + Trp-tRNA(Trp) + 8 Met-tRNA(Met) + 4 His-tRNA(His) + 6 Tyr-tRNA(Tyr) + 12 Ala-tRNA(Ala) + 5 Asn-tRNA(Asn) + 7 Gln-tRNA(Gln) + 9 Gly-tRNA(Gly) + 9 Lys-tRNA(Lys) + 2 Phe-tRNA(Phe) + 8 Pro-tRNA(Pro) + 9 Ser-tRNA(Ser) + 4 Thr-tRNA(Thr) + 7 Asp-tRNA(Asp) + 12 s_0428 + 8 s_0748 => 598 H+ + 299 ADP + 598 phosphate + 299 GDP + 8 tRNA(Val), cytoplasmic + 13 tRNA(Ile), cytoplasmic + 17 tRNA(Leu), cytoplasmic + tRNA(Trp), cytoplasmic + 8 tRNA(Met), cytoplasmic + 4 tRNA(His), cytoplasmic + 6 tRNA(Tyr), cytoplasmic + 12 tRNA(Ala), cytoplasmic + 5 tRNA(Asn), cytoplasmic + 7 tRNA(Gln), cytoplasmic + 9 tRNA(Gly), cytoplasmic + 9 tRNA(Lys), cytoplasmic + 2 tRNA(Phe), cytoplasmic + 8 tRNA(Pro), cytoplasmic + 9 tRNA(Ser), cytoplasmic + 4 tRNA(Thr), cytoplasmic + 7 tRNA(Asp), cytoplasmic + KLMA 20626 peptide + 12 s_1583 + 8 s_1591  (cytoplasm)

15018. r_KLMA_20629_peptide_translation
   333 ATP + 666 H2O + 333 GTP + 13 Val-tRNA(Val) + 14 Ile-tRNA(Ile) + 15 Leu-tRNA(Leu) + 2 Trp-tRNA(Trp) + 6 Met-tRNA(Met) + Cys-tRNA(Cys) + 5 His-tRNA(His) + 3 Tyr-tRNA(Tyr) + 14 Ala-tRNA(Ala) + 6 Asn-tRNA(Asn) + 6 Gln-tRNA(Gln) + 16 Gly-tRNA(Gly) + 12 Lys-tRNA(Lys) + 5 Phe-tRNA(Phe) + 6 Pro-tRNA(Pro) + 9 Ser-tRNA(Ser) + 7 Thr-tRNA(Thr) + 9 Asp-tRNA(Asp) + 5 s_0428 + 12 s_0748 => 666 H+ + 333 ADP + 666 phosphate + 333 GDP + 13 tRNA(Val), cytoplasmic + 14 tRNA(Ile), cytoplasmic + 15 tRNA(Leu), cytoplasmic + 2 tRNA(Trp), cytoplasmic + 6 tRNA(Met), cytoplasmic + tRNA(Cys), cytoplasmic + 5 tRNA(His), cytoplasmic + 3 tRNA(Tyr), cytoplasmic + 14 tRNA(Ala), cytoplasmic + 6 tRNA(Asn), cytoplasmic + 6 tRNA(Gln), cytoplasmic + 16 tRNA(Gly), cytoplasmic + 12 tRNA(Lys), cytoplasmic + 5 tRNA(Phe), cytoplasmic + 6 tRNA(Pro), cytoplasmic + 9 tRNA(Ser), cytoplasmic + 7 tRNA(Thr), cytoplasmic + 9 tRNA(Asp), cytoplasmic + KLMA 20629 peptide + 5 s_1583 + 12 s_1591  (cytoplasm)

15019. r_KLMA_20637_peptide_translation
   653 ATP + 1306 H2O + 653 GTP + 24 Val-tRNA(Val) + 22 Ile-tRNA(Ile) + 34 Leu-tRNA(Leu) + 2 Trp-tRNA(Trp) + 7 Met-tRNA(Met) + 11 Cys-tRNA(Cys) + 9 His-tRNA(His) + 13 Tyr-tRNA(Tyr) + 19 Ala-tRNA(Ala) + 10 Asn-tRNA(Asn) + 6 Gln-tRNA(Gln) + 28 Gly-tRNA(Gly) + 24 Lys-tRNA(Lys) + 7 Phe-tRNA(Phe) + 12 Pro-tRNA(Pro) + 32 Ser-tRNA(Ser) + 20 Thr-tRNA(Thr) + 17 Asp-tRNA(Asp) + 8 s_0428 + 21 s_0748 => 1306 H+ + 653 ADP + 1306 phosphate + 653 GDP + 24 tRNA(Val), cytoplasmic + 22 tRNA(Ile), cytoplasmic + 34 tRNA(Leu), cytoplasmic + 2 tRNA(Trp), cytoplasmic + 7 tRNA(Met), cytoplasmic + 11 tRNA(Cys), cytoplasmic + 9 tRNA(His), cytoplasmic + 13 tRNA(Tyr), cytoplasmic + 19 tRNA(Ala), cytoplasmic + 10 tRNA(Asn), cytoplasmic + 6 tRNA(Gln), cytoplasmic + 28 tRNA(Gly), cytoplasmic + 24 tRNA(Lys), cytoplasmic + 7 tRNA(Phe), cytoplasmic + 12 tRNA(Pro), cytoplasmic + 32 tRNA(Ser), cytoplasmic + 20 tRNA(Thr), cytoplasmic + 17 tRNA(Asp), cytoplasmic + KLMA 20637 peptide + 8 s_1583 + 21 s_1591  (cytoplasm)

15020. r_KLMA_20638_peptide_translation
   1145 ATP + 2290 H2O + 1145 GTP + 39 Val-tRNA(Val) + 36 Ile-tRNA(Ile) + 75 Leu-tRNA(Leu) + 10 Trp-tRNA(Trp) + 17 Met-tRNA(Met) + 9 Cys-tRNA(Cys) + 9 His-tRNA(His) + 18 Tyr-tRNA(Tyr) + 46 Ala-tRNA(Ala) + 22 Asn-tRNA(Asn) + 10 Gln-tRNA(Gln) + 49 Gly-tRNA(Gly) + 21 Lys-tRNA(Lys) + 37 Phe-tRNA(Phe) + 20 Pro-tRNA(Pro) + 48 Ser-tRNA(Ser) + 34 Thr-tRNA(Thr) + 15 Asp-tRNA(Asp) + 27 s_0428 + 30 s_0748 => 2290 H+ + 1145 ADP + 2290 phosphate + 1145 GDP + 39 tRNA(Val), cytoplasmic + 36 tRNA(Ile), cytoplasmic + 75 tRNA(Leu), cytoplasmic + 10 tRNA(Trp), cytoplasmic + 17 tRNA(Met), cytoplasmic + 9 tRNA(Cys), cytoplasmic + 9 tRNA(His), cytoplasmic + 18 tRNA(Tyr), cytoplasmic + 46 tRNA(Ala), cytoplasmic + 22 tRNA(Asn), cytoplasmic + 10 tRNA(Gln), cytoplasmic + 49 tRNA(Gly), cytoplasmic + 21 tRNA(Lys), cytoplasmic + 37 tRNA(Phe), cytoplasmic + 20 tRNA(Pro), cytoplasmic + 48 tRNA(Ser), cytoplasmic + 34 tRNA(Thr), cytoplasmic + 15 tRNA(Asp), cytoplasmic + KLMA 20638 peptide + 27 s_1583 + 30 s_1591  (cytoplasm)

15021. r_KLMA_20643_peptide_translation
   943 ATP + 1886 H2O + 943 GTP + 24 Val-tRNA(Val) + 32 Ile-tRNA(Ile) + 46 Leu-tRNA(Leu) + 4 Trp-tRNA(Trp) + 8 Met-tRNA(Met) + 6 Cys-tRNA(Cys) + 8 His-tRNA(His) + 17 Tyr-tRNA(Tyr) + 39 Ala-tRNA(Ala) + 29 Asn-tRNA(Asn) + 21 Gln-tRNA(Gln) + 31 Gly-tRNA(Gly) + 40 Lys-tRNA(Lys) + 20 Phe-tRNA(Phe) + 21 Pro-tRNA(Pro) + 36 Ser-tRNA(Ser) + 20 Thr-tRNA(Thr) + 22 Asp-tRNA(Asp) + 13 s_0428 + 34 s_0748 => 1886 H+ + 943 ADP + 1886 phosphate + 943 GDP + 24 tRNA(Val), cytoplasmic + 32 tRNA(Ile), cytoplasmic + 46 tRNA(Leu), cytoplasmic + 4 tRNA(Trp), cytoplasmic + 8 tRNA(Met), cytoplasmic + 6 tRNA(Cys), cytoplasmic + 8 tRNA(His), cytoplasmic + 17 tRNA(Tyr), cytoplasmic + 39 tRNA(Ala), cytoplasmic + 29 tRNA(Asn), cytoplasmic + 21 tRNA(Gln), cytoplasmic + 31 tRNA(Gly), cytoplasmic + 40 tRNA(Lys), cytoplasmic + 20 tRNA(Phe), cytoplasmic + 21 tRNA(Pro), cytoplasmic + 36 tRNA(Ser), cytoplasmic + 20 tRNA(Thr), cytoplasmic + 22 tRNA(Asp), cytoplasmic + KLMA 20643 peptide + 13 s_1583 + 34 s_1591  (cytoplasm)

15022. r_KLMA_20644_peptide_translation
   3137 ATP + 6274 H2O + 3137 GTP + 88 Val-tRNA(Val) + 113 Ile-tRNA(Ile) + 157 Leu-tRNA(Leu) + 20 Trp-tRNA(Trp) + 51 Met-tRNA(Met) + 20 Cys-tRNA(Cys) + 26 His-tRNA(His) + 58 Tyr-tRNA(Tyr) + 94 Ala-tRNA(Ala) + 94 Asn-tRNA(Asn) + 56 Gln-tRNA(Gln) + 75 Gly-tRNA(Gly) + 107 Lys-tRNA(Lys) + 62 Phe-tRNA(Phe) + 49 Pro-tRNA(Pro) + 124 Ser-tRNA(Ser) + 98 Thr-tRNA(Thr) + 95 Asp-tRNA(Asp) + 77 s_0428 + 104 s_0748 => 6274 H+ + 3137 ADP + 6274 phosphate + 3137 GDP + 88 tRNA(Val), cytoplasmic + 113 tRNA(Ile), cytoplasmic + 157 tRNA(Leu), cytoplasmic + 20 tRNA(Trp), cytoplasmic + 51 tRNA(Met), cytoplasmic + 20 tRNA(Cys), cytoplasmic + 26 tRNA(His), cytoplasmic + 58 tRNA(Tyr), cytoplasmic + 94 tRNA(Ala), cytoplasmic + 94 tRNA(Asn), cytoplasmic + 56 tRNA(Gln), cytoplasmic + 75 tRNA(Gly), cytoplasmic + 107 tRNA(Lys), cytoplasmic + 62 tRNA(Phe), cytoplasmic + 49 tRNA(Pro), cytoplasmic + 124 tRNA(Ser), cytoplasmic + 98 tRNA(Thr), cytoplasmic + 95 tRNA(Asp), cytoplasmic + KLMA 20644 peptide + 77 s_1583 + 104 s_1591  (cytoplasm)

15023. r_KLMA_20657_peptide_translation
   1669 ATP + 3338 H2O + 1669 GTP + 51 Val-tRNA(Val) + 56 Ile-tRNA(Ile) + 89 Leu-tRNA(Leu) + 17 Trp-tRNA(Trp) + 12 Met-tRNA(Met) + 6 Cys-tRNA(Cys) + 29 His-tRNA(His) + 38 Tyr-tRNA(Tyr) + 68 Ala-tRNA(Ala) + 25 Asn-tRNA(Asn) + 21 Gln-tRNA(Gln) + 53 Gly-tRNA(Gly) + 56 Lys-tRNA(Lys) + 51 Phe-tRNA(Phe) + 38 Pro-tRNA(Pro) + 64 Ser-tRNA(Ser) + 42 Thr-tRNA(Thr) + 44 Asp-tRNA(Asp) + 26 s_0428 + 48 s_0748 => 3338 H+ + 1669 ADP + 3338 phosphate + 1669 GDP + 51 tRNA(Val), cytoplasmic + 56 tRNA(Ile), cytoplasmic + 89 tRNA(Leu), cytoplasmic + 17 tRNA(Trp), cytoplasmic + 12 tRNA(Met), cytoplasmic + 6 tRNA(Cys), cytoplasmic + 29 tRNA(His), cytoplasmic + 38 tRNA(Tyr), cytoplasmic + 68 tRNA(Ala), cytoplasmic + 25 tRNA(Asn), cytoplasmic + 21 tRNA(Gln), cytoplasmic + 53 tRNA(Gly), cytoplasmic + 56 tRNA(Lys), cytoplasmic + 51 tRNA(Phe), cytoplasmic + 38 tRNA(Pro), cytoplasmic + 64 tRNA(Ser), cytoplasmic + 42 tRNA(Thr), cytoplasmic + 44 tRNA(Asp), cytoplasmic + KLMA 20657 peptide + 26 s_1583 + 48 s_1591  (cytoplasm)

15024. r_KLMA_20665_peptide_translation
   1051 ATP + 2102 H2O + 1051 GTP + 36 Val-tRNA(Val) + 35 Ile-tRNA(Ile) + 59 Leu-tRNA(Leu) + 8 Met-tRNA(Met) + 8 Cys-tRNA(Cys) + 7 His-tRNA(His) + 29 Tyr-tRNA(Tyr) + 21 Ala-tRNA(Ala) + 32 Asn-tRNA(Asn) + 13 Gln-tRNA(Gln) + 29 Gly-tRNA(Gly) + 32 Lys-tRNA(Lys) + 22 Phe-tRNA(Phe) + 17 Pro-tRNA(Pro) + 46 Ser-tRNA(Ser) + 25 Thr-tRNA(Thr) + 37 Asp-tRNA(Asp) + 33 s_0428 + 36 s_0748 => 2102 H+ + 1051 ADP + 2102 phosphate + 1051 GDP + 36 tRNA(Val), cytoplasmic + 35 tRNA(Ile), cytoplasmic + 59 tRNA(Leu), cytoplasmic + 8 tRNA(Met), cytoplasmic + 8 tRNA(Cys), cytoplasmic + 7 tRNA(His), cytoplasmic + 29 tRNA(Tyr), cytoplasmic + 21 tRNA(Ala), cytoplasmic + 32 tRNA(Asn), cytoplasmic + 13 tRNA(Gln), cytoplasmic + 29 tRNA(Gly), cytoplasmic + 32 tRNA(Lys), cytoplasmic + 22 tRNA(Phe), cytoplasmic + 17 tRNA(Pro), cytoplasmic + 46 tRNA(Ser), cytoplasmic + 25 tRNA(Thr), cytoplasmic + 37 tRNA(Asp), cytoplasmic + KLMA 20665 peptide + 33 s_1583 + 36 s_1591  (cytoplasm)

15025. r_KLMA_20672_peptide_translation
   1009 ATP + 2018 H2O + 1009 GTP + 48 Val-tRNA(Val) + 32 Ile-tRNA(Ile) + 38 Leu-tRNA(Leu) + 7 Trp-tRNA(Trp) + 9 Met-tRNA(Met) + 8 Cys-tRNA(Cys) + 8 His-tRNA(His) + 18 Tyr-tRNA(Tyr) + 40 Ala-tRNA(Ala) + 25 Asn-tRNA(Asn) + 21 Gln-tRNA(Gln) + 46 Gly-tRNA(Gly) + 34 Lys-tRNA(Lys) + 23 Phe-tRNA(Phe) + 23 Pro-tRNA(Pro) + 31 Ser-tRNA(Ser) + 30 Thr-tRNA(Thr) + 25 Asp-tRNA(Asp) + 8 s_0428 + 30 s_0748 => 2018 H+ + 1009 ADP + 2018 phosphate + 1009 GDP + 48 tRNA(Val), cytoplasmic + 32 tRNA(Ile), cytoplasmic + 38 tRNA(Leu), cytoplasmic + 7 tRNA(Trp), cytoplasmic + 9 tRNA(Met), cytoplasmic + 8 tRNA(Cys), cytoplasmic + 8 tRNA(His), cytoplasmic + 18 tRNA(Tyr), cytoplasmic + 40 tRNA(Ala), cytoplasmic + 25 tRNA(Asn), cytoplasmic + 21 tRNA(Gln), cytoplasmic + 46 tRNA(Gly), cytoplasmic + 34 tRNA(Lys), cytoplasmic + 23 tRNA(Phe), cytoplasmic + 23 tRNA(Pro), cytoplasmic + 31 tRNA(Ser), cytoplasmic + 30 tRNA(Thr), cytoplasmic + 25 tRNA(Asp), cytoplasmic + KLMA 20672 peptide + 8 s_1583 + 30 s_1591  (cytoplasm)

15026. r_KLMA_20673_peptide_translation
   1005 ATP + 2010 H2O + 1005 GTP + 35 Val-tRNA(Val) + 36 Ile-tRNA(Ile) + 37 Leu-tRNA(Leu) + 6 Trp-tRNA(Trp) + 7 Met-tRNA(Met) + 6 Cys-tRNA(Cys) + 7 His-tRNA(His) + 19 Tyr-tRNA(Tyr) + 47 Ala-tRNA(Ala) + 25 Asn-tRNA(Asn) + 21 Gln-tRNA(Gln) + 38 Gly-tRNA(Gly) + 33 Lys-tRNA(Lys) + 28 Phe-tRNA(Phe) + 25 Pro-tRNA(Pro) + 44 Ser-tRNA(Ser) + 23 Thr-tRNA(Thr) + 24 Asp-tRNA(Asp) + 9 s_0428 + 32 s_0748 => 2010 H+ + 1005 ADP + 2010 phosphate + 1005 GDP + 35 tRNA(Val), cytoplasmic + 36 tRNA(Ile), cytoplasmic + 37 tRNA(Leu), cytoplasmic + 6 tRNA(Trp), cytoplasmic + 7 tRNA(Met), cytoplasmic + 6 tRNA(Cys), cytoplasmic + 7 tRNA(His), cytoplasmic + 19 tRNA(Tyr), cytoplasmic + 47 tRNA(Ala), cytoplasmic + 25 tRNA(Asn), cytoplasmic + 21 tRNA(Gln), cytoplasmic + 38 tRNA(Gly), cytoplasmic + 33 tRNA(Lys), cytoplasmic + 28 tRNA(Phe), cytoplasmic + 25 tRNA(Pro), cytoplasmic + 44 tRNA(Ser), cytoplasmic + 23 tRNA(Thr), cytoplasmic + 24 tRNA(Asp), cytoplasmic + KLMA 20673 peptide + 9 s_1583 + 32 s_1591  (cytoplasm)